RAW264_7_v2 (chebaleksandr/MACROPHAGE_BI_2018): Fructose and Mannose Metabolism
Organism: Mus musculus
6 reactions and 13 genes.

- D-Glucose + H+ + NADPH => NADP+ + D-Sorbitol in the cytoplasm. D sorbitol reductase (EC 1.1.1.19, 1.1.1.2, 1.1.1.21), encoded by (Akr7a5) or (Akr1a1) or (Akr1b1) or (Akr1a1).
- NAD+ + D-Sorbitol => D-Fructose + H+ + NADH in the cytoplasm. D sorbitol dehydrogenase  D fructose producing (EC 1.1.1.14, 1.1.1.15), encoded by Sord.
- ATP + D-Fructose => ADP + D-Fructose 6-phosphate + H+ in the cytoplasm. Hexokinase (D-fructose:ATP) (EC 2.7.1.1, 2.7.1.4), encoded by (Hk1) or (Gck) or (Hk1) or (Hk1) or (Hk3) or (Gck) or (Hk2) or (Gck) or (Hk1) or (Hkdc1) or (Hk1).
- ATP + D-Fructose => ADP + D-Fructose 1-phosphate + H+ in the cytoplasm. Ketohexokinase (EC 2.7.1.3), encoded by (Khk) or (Khk).
- D-Fructose 1-phosphate <=> Dihydroxyacetone phosphate + D-Glyceraldehyde in the cytoplasm. D Fructose 1 phosphate D glyceraldehyde 3 phosphate lyase (EC 4.1.2.13), encoded by (Aldoa) or (Aldoa) or (Aldoa) or (Aldob) or (Aldoc).
- ATP + D-Glyceraldehyde => ADP + Glyceraldehyde 3-phosphate + H+ in the cytoplasm. Triokinase (EC 2.7.1.28), no gene assigned.

Genes: Aldoa, Aldob, Aldoc, Hk1, Gck, Hk3, Hk2, Hkdc1, Khk, Sord, Akr7a5, Akr1a1, Akr1b1